# Glutathione metabolism - Bacillus sp. E25
KEGG pathway baez00480
Organism: Bacillus sp. E25 (Prokaryotes > Bacteria > Bacilli > Bacillus)
Projected from a reference pathway through KEGG orthologs, so not all of it need apply to this organism.
Class: Metabolism > Metabolism of other amino acids

Reactions:
* 5-Oxoproline => L-Glutamate. ATP + 5-Oxoproline + 2 H2O <=> ADP + Orthophosphate + L-Glutamate (R00251, EC 3.5.2.9). Catalysed by 5-oxoprolinase (ATP-hydrolysing) subunit A: pxpA (DPQ26_16805).
* Glutathione => Glutathione disulfide. Hydrogen peroxide + 2 Glutathione <=> Glutathione disulfide + 2 H2O (R00274, EC 1.11.1.9). Catalysed by glutathione peroxidase: DPQ26_10740.
* Cys-Gly => Glycine + L-Cysteine. Cys-Gly + H2O <=> L-Cysteine + Glycine (R00899, EC 3.4.11.1, 3.4.13.-). Catalysed by leucyl aminopeptidase: DPQ26_27580; dipeptidase D: DPQ26_12190.
* R-S-Cysteinylglycine => S-Substituted L-cysteine + Glycine. R-S-Cysteinylglycine + H2O <=> S-Substituted L-cysteine + Glycine (R04951, EC 3.4.11.1, 3.4.13.-). Catalysed by leucyl aminopeptidase: DPQ26_27580; dipeptidase D: DPQ26_12190.
* NADP+ => NADPH. Isocitrate + NADP+ <=> 2-Oxoglutarate + CO2 + NADPH + H+ (R00267, EC 1.1.1.42). Catalysed by isocitrate dehydrogenase: DPQ26_25835.
* NADP+ => NADPH. 6-Phospho-D-gluconate + NADP+ <=> D-Ribulose 5-phosphate + CO2 + NADPH + H+ (R01528, EC 1.1.1.44). Catalysed by 6-phosphogluconate dehydrogenase: DPQ26_01155, gnd (DPQ26_11290), gnd (DPQ26_19700).
* NADP+ => NADPH. beta-D-Glucose 6-phosphate + NADP+ <=> D-Glucono-1,5-lactone 6-phosphate + NADPH + H+ (R02736, EC 1.1.1.363, 1.1.1.49). Catalysed by glucose-6-phosphate 1-dehydrogenase: DPQ26_19710.
* Putrescine => Spermidine. S-Adenosylmethioninamine + Putrescine <=> 5'-Methylthioadenosine + Spermidine (R01920, EC 2.5.1.16). Catalysed by spermidine synthase: DPQ26_28995, DPQ26_29825.
* Cadaverine => Aminopropylcadaverine. S-Adenosylmethioninamine + Cadaverine <=> 5'-Methylthioadenosine + Aminopropylcadaverine (R08359, EC 2.5.1.16). Catalysed by spermidine synthase: DPQ26_28995, DPQ26_29825.

Other genes on the map:
* [EC:3.4.13.-]
